Valine, leucine, and isoleucine metabolism in Homo sapiens
Subsystem of Generic genome-scale metabolic model of Homo sapiens (QuantitativeBiology/ai-hackathon-humangem), a genome-scale metabolic model of Homo sapiens. It holds 52 reactions and 57 genes.

1. methylmalonyl-CoA decarboxylase, EC 4.1.1.9
   H+ + methylmalonyl-CoA → CO2 + propanoyl-CoA  (cytosol)
   Genes: MLYCD
   Evidence: PMID 12123667, 12955715
   Rhea 61340; KEGG R00923; MetaNetX MNXR191992

2. methylmalonyl-CoA decarboxylase, peroxisomal, EC 4.1.1.9
   H+ + methylmalonyl-CoA → CO2 + propanoyl-CoA  (peroxisome)
   Genes: MLYCD
   Evidence: PMID 12123667, 12955715
   Rhea 61340; KEGG R00923; MetaNetX MNXR191992

3. L-Valine:2-oxoglutarate aminotransferase, EC 2.6.1.42
   AKG + valine → 3-methyl-2-oxobutyrate + glutamate  (cytosol)
   Genes: BCAT1
   Rhea 24813; KEGG R01214; MetaNetX MNXR96230

4. Formation of 2-Hydroxy-Isovalerate, EC 1.1.1.27
   3-methyl-2-oxobutyrate + H+ + NADH ⇌ NAD+ + 2-Hydroxy-Isovalerate  (cytosol)
   Genes: LDHA or LDHB or LDHC or LDHAL6A
   Evidence: PMID 26014429, 26059096
   MetaNetX MNXR134092
   Note: https://www.springer.com/gp/book/9789400957800

5. (S)-3-Hydroxyisobutyryl-CoA hydro-lyase, EC 4.2.1.17
   H2O + methacrylyl-CoA → 3-hydroxyisobutyryl-CoA  (mitochondria)
   Genes: ECHS1
   Evidence: PMID 10671535, 12467702
   Rhea 31175; KEGG R04224; MetaNetX MNXR198541

6. 3-Hydroxy-2-methylpropanoyl-CoA hydrolase, EC 3.1.2.4
   3-hydroxyisobutyryl-CoA + H2O → 3-hydroxyisobutyrate + CoA + H+  (mitochondria)
   Genes: HIBCH
   Evidence: PMID 11580916, 8188708, 8824301
   Rhea 20888; KEGG R03352; MetaNetX MNXR198567

7. 3-Hydroxy-2-methylpropanoate:NAD+ oxidoreductase, EC 1.1.1.31, 1.1.1.35
   3-hydroxyisobutyrate + NAD+ → 2-methyl-3-oxopropanoate + H+ + NADH  (mitochondria)
   Genes: HSD17B10 or HIBADH
   Evidence: PMID 10329704, 10989433, 16466957, 16794601, 6773478, 8313870, 8687463
   Rhea 17681; KEGG R02047; MetaNetX MNXR145203

8. (S)-Methylmalonate semialdehyde:NAD+ oxidoreductase, EC 1.2.1.3, 1.2.3.1
   2-methyl-3-oxopropanoate + H2O + NAD+ → 2 H+ + methylmalonate + NADH  (mitochondria)
   Genes: ALDH3A2 or ALDH2 or ALDH1B1 or AOX1 or ALDH9A1 or ALDH7A1
   Evidence: PMID 10947204, 10989432, 1527093, 16683190, 8120000, 8155713, 8634152, 9787093
   Rhea 31043; KEGG R03869; MetaNetX MNXR105358, MNXR192678

9. (S)-methylmalonyl-CoA hydrolase, EC 3.1.2.17
   H2O + methylmalonyl-CoA ⇌ CoA + H+ + methylmalonate  (mitochondria)
   Evidence: PMID 3071714, 6885824
   Rhea 17345; KEGG R02764; MetaNetX MNXR191206

10. (S)-Methylmalonyl-CoA hydrolase, EC 3.1.2.17, 1.2.1.18
   CoA + H+ + methylmalonate → (R)-methylmalonyl-CoA + H2O  (mitochondria)
   Genes: ALDH6A1
   Evidence: PMID 3071714, 6885824
   Rhea 17345; KEGG R02764; MetaNetX MNXR134362

11. (R)-Methylmalonyl-CoA CoA-carbonylmutase, EC 5.4.99.2
   (R)-methylmalonyl-CoA → succinyl-CoA  (mitochondria)
   Genes: MMUT
   Evidence: PMID 2453061, 6124211, 9285782
   Rhea 22889, 22888; KEGG R00833; MetaNetX MNXR188435

12. aldehyde dehydrogenase (2-methyl-3-oxopropanoate), EC 1.2.1.18
   2-methyl-3-oxopropanoate + CoA + NAD+ → (R)-methylmalonyl-CoA + H+ + NADH  (mitochondria)
   Genes: ALDH6A1
   Evidence: PMID 10989432, 2768248
   KEGG R03381; MetaNetX MNXR101668, MNXR108132

13. (S)-3-amino-2-methylpropionate transaminase (2-methyl-3-oxopropanoate), EC 2.6.1.22, 2.6.1.40
   2-methyl-3-oxopropanoate + glutamate ⇌ AKG + D-3-amino-isobutanoate  (mitochondria)
   Genes: AGXT2 or ABAT
   Evidence: PMID 5773299
   MetaNetX MNXR105346

14. L-Valine:2-oxoglutarate aminotransferase, EC 2.6.1.42
   AKG + valine → 3-methyl-2-oxobutyrate + glutamate  (mitochondria)
   Genes: BCAT2
   Evidence: PMID 12234469, 12504794, 8938168, 9681479, 974100
   Rhea 24813; KEGG R01214; MetaNetX MNXR96230

15. branched chain keto acid dehydrogenase E1 (3-methyl-2-oxobutyrate), EC 1.2.4.4
   3-methyl-2-oxobutyrate + H+ + thiamin-PP → CO2 + 2-(2-methyl-1-hydroxypropyl)thiamine diphosphate  (mitochondria)
   Genes: BCKDHA and BCKDHB
   Evidence: PMID 29752936
   KEGG R07599; MetaNetX MNXR145675

16. lipoamide to S-(2-methylpropanoyl)... conversion, EC 1.2.4.4
   lipoamide + 2-(2-methyl-1-hydroxypropyl)thiamine diphosphate → S-(2-methylpropanoyl)-dihydrolipoamide + thiamin-PP  (mitochondria)
   Genes: BCKDHB and DBT and BCKDHA
   Evidence: PMID 11839747, 12387880, 15576032
   KEGG R07600; MetaNetX MNXR142260

17. dihydrolipoamide branched chain transacylase E2, EC 2.3.1.168
   CoA + S-(2-methylpropanoyl)-dihydrolipoamide ⇌ dihydrolipoamide + isobutyryl-CoA  (mitochondria)
   Genes: DBT
   Evidence: PMID 9665099, 2699399, 9665099, 2699399
   Rhea 18865; KEGG R02662; MetaNetX MNXR190202

18. branched chain keto acid dehydrogenase E1 (2-oxo-3-methylvalerate), EC 1.2.4.4
   2-oxo-3-methylvalerate + H+ + thiamin-PP → CO2 + 2-(2-methyl-1-hydroxybutyl)thiamine diphosphate  (mitochondria)
   Genes: BCKDHA and BCKDHB
   Evidence: PMID 29752936
   KEGG R07603; MetaNetX MNXR145677

19. lipoamide to S-(2-methylbutanoyl)... conversion, EC 1.2.4.4
   lipoamide + 2-(2-methyl-1-hydroxybutyl)thiamine diphosphate → S-(2-methylbutanoyl)-dihydrolipoamide + thiamin-PP  (mitochondria)
   Genes: BCKDHB and DBT and BCKDHA
   Evidence: PMID 11839747, 12387880, 15576032
   KEGG R04225; MetaNetX MNXR108745

20. dihydrolipoamide branched chain transacylase E2, EC 2.3.1.168
   CoA + S-(2-methylbutanoyl)-dihydrolipoamide → 2-methylbutyryl-CoA + dihydrolipoamide  (mitochondria)
   Genes: DBT
   Evidence: PMID 1943690
   KEGG R03174; MetaNetX MNXR190920

21. branched chain keto acid dehydrogenase E1 (4-methyl-2-oxopentanoate), EC 1.2.4.4
   4-methyl-2-oxopentanoate + H+ + thiamin-PP → CO2 + 2-(3-methyl-1-hydroxybutyl)thiamine diphosphate  (mitochondria)
   Genes: BCKDHA and BCKDHB
   Evidence: PMID 29752936
   KEGG R07601; MetaNetX MNXR145679

22. lipoamide to S-(3-methylbutanoyl)... conversion, EC 1.2.4.4
   lipoamide + 2-(3-methyl-1-hydroxybutyl)thiamine diphosphate → S-(3-methylbutanoyl)-dihydrolipoamide + thiamin-PP  (mitochondria)
   Genes: BCKDHB and DBT and BCKDHA
   Evidence: PMID 11839747, 12387880, 15576032
   KEGG R07602

23. dihydrolipoamide branched chain transacylase E2, EC 2.3.1.168
   CoA + S-(3-methylbutanoyl)-dihydrolipoamide → dihydrolipoamide + isovaleryl-CoA  (mitochondria)
   Genes: DBT
   Evidence: PMID 1943690
   KEGG R04097; MetaNetX MNXR190204

24. L-3-amino-isobutanoate:2-oxoglutarate aminotransferase, EC 2.6.1.22
   2-methyl-3-oxopropanoate + glutamate ⇌ AKG + L-3-amino-isobutanoate  (mitochondria)
   Genes: ABAT
   Rhea 13993; KEGG R04188; MetaNetX MNXR151409

25. L-Leucine:2-oxoglutarate aminotransferase, EC 2.6.1.42, 2.6.1.6
   AKG + leucine → 4-methyl-2-oxopentanoate + glutamate  (mitochondria)
   Genes: BCAT2
   Evidence: PMID 12234469, 12504794, 8938168, 9681479, 974100
   Rhea 18321; KEGG R01090; MetaNetX MNXR192685

26. L-Leucine:2-oxoglutarate aminotransferase, EC 2.6.1.42
   AKG + isoleucine → 2-oxo-3-methylvalerate + glutamate  (mitochondria)
   Genes: BCAT2
   Evidence: PMID 12234469, 12504794, 8938168, 9681479, 974100
   MetaNetX MNXR198611

27. 2-Methyl-3-oxopropanoate:NAD+ oxidoreductase (CoA-propanoylating), EC 1.2.1.27
   2-methyl-3-oxopropanoate + CoA + NAD+ → CO2 + NADH + propanoyl-CoA  (mitochondria)
   Genes: ALDH6A1
   Evidence: PMID 10989432, 1527093, 2768248, 8120000
   Rhea 20804; KEGG R00922; MetaNetX MNXR188437

28. propanoyl-CoA:carbon-dioxide ligase (ADP-forming), EC 6.4.1.3
   ATP + HCO3- + propanoyl-CoA → ADP + H+ + methylmalonyl-CoA + Pi  (mitochondria)
   Genes: PCCB and PCCA
   Evidence: PMID 2740237, 6765947
   Rhea 23721, 23720; KEGG R01859; MetaNetX MNXR188686

29. Methylmalonyl-CoA epimerase, EC 5.1.99.1
   methylmalonyl-CoA → (R)-methylmalonyl-CoA  (mitochondria)
   Genes: MCEE
   Evidence: PMID 11481338, 2862845, 3071715, 13934211, 11481338
   Rhea 20555, 20553; KEGG R02765; MetaNetX MNXR101657

30. (S)-methylmalonyl-CoA carboxy-lyase (propanoyl-CoA-forming), EC 4.1.1.9
   H+ + methylmalonyl-CoA → CO2 + propanoyl-CoA  (mitochondria)
   Genes: MLYCD
   Rhea 61340, 21396; KEGG R00923; MetaNetX MNXR191992

31. Propionyladenylate:CoA propionyltransferase, EC 6.2.1.1, 6.2.1.17
   AMP + H+ + propanoyl-CoA ⇌ CoA + propinol adenylate  (mitochondria)
   Genes: ACSS3 or ACSS2 or ACSS1
   Evidence: PMID 10843999, 1924964, 2009071, 2884217, 7341659
   KEGG R00926; MetaNetX MNXR189036

32. L-Leucine:2-oxoglutarate aminotransferase, EC 2.6.1.42
   AKG + isoleucine → 2-oxo-3-methylvalerate + glutamate  (cytosol)
   Genes: BCAT1
   MetaNetX MNXR198611

33. Formation of 2-Hydroxy-3-Methyl-Valerate, EC 1.1.1.27
   2-oxo-3-methylvalerate + H+ + NADH ⇌ NAD+ + 2-Hydroxy-3-Methyl-Valerate  (cytosol)
   Genes: LDHA or LDHB or LDHC or LDHAL6A
   Evidence: PMID 26014429, 26059096
   MetaNetX MNXR153863
   Note: https://www.springer.com/gp/book/9789400957800

34. (S)-Methylmalonate semialdehyde:oxygen oxidoreductase, EC 1.2.3.1
   2-methyl-3-oxopropanoate + H2O + O2 → H+ + H2O2 + methylmalonate  (cytosol)
   Genes: AOX1
   Evidence: PMID 11569919, 16143537
   KEGG R03871; MetaNetX MNXR105359, MNXR108490

35. (S)-Methylmalonate semialdehyde:NAD+ oxidoreductase, EC 1.2.1.3
   2-methyl-3-oxopropanoate + H2O + NAD+ → 2 H+ + methylmalonate + NADH  (cytosol)
   Genes: ALDH3A2 or ALDH2 or ALDH1B1 or ALDH9A1 or ALDH7A1
   Evidence: PMID 10947204, 10989432, 1527093, 16683190, 8120000, 8155713, 8634152, 9787093
   Rhea 31043; KEGG R03869; MetaNetX MNXR105358, MNXR192678

36. L-Leucine:2-oxoglutarate aminotransferase, EC 2.6.1.42, 2.6.1.6
   AKG + leucine → 4-methyl-2-oxopentanoate + glutamate  (cytosol)
   Genes: BCAT1
   Rhea 18321; KEGG R01090; MetaNetX MNXR192685

37. 4-methyl-2-oxopentanoate decarboxylation, EC 1.13.11.-
   4-methyl-2-oxopentanoate + O2 → CO2 + 3-hydroxyisovaleric acid  (cytosol)
   Genes: ALOXE3 or ALOX12B
   Evidence: PMID 11027593, 11027593, 11027593, 11027593
   MetaNetX MNXR103504

38. 4-methyl-2-oxopentanoate reduction, EC 1.1.1.-
   4-methyl-2-oxopentanoate + H+ + NADH ⇌ alpha-hydroxyisocaproic acid + NAD+  (cytosol)
   Genes: DHRS2 or HTATIP2 or MDH1B or CBR4 or CTBP1 or BDH2 or HSD11B1L or SDR9C7 or SDR16C5 or SDR42E2 or SDR42E1 or WWOX or AKR1C1 or ADH5 or AKR1B10 or HSD17B11 or HSD17B8 or AKR1B15
   Evidence: PMID 6434570, 6688766
   Rhea 10052; MetaNetX MNXR191188

39. methylcrotonoyl-CoA carboxylase (2-methylglutaconic acid), EC 6.4.1.4
   2-methylglutaconic acid + CoA + H+ ⇌ 2-methylglutaconyl-CoA + H2O  (mitochondria)
   Genes: MCCC1 and MCCC2
   Evidence: PMID 7059658
   MetaNetX MNXR103681

40. methylcrotonoyl-CoA carboxylase (2-methylglutaconyl-CoA), EC 6.4.1.4
   2-methylglutaconyl-CoA + ADP + H+ + Pi ⇌ ATP + HCO3- + tiglyl-CoA  (mitochondria)
   Genes: MCCC1 and MCCC2
   Evidence: PMID 7059658
   MetaNetX MNXR103680

41. 3-Methylcrotonoyl-CoA:carbon-dioxide ligase (ADP-forming), EC 6.4.1.4
   3-methylcrotonyl-CoA + ATP + HCO3- → 3-methylglutaconyl-CoA + ADP + H+ + Pi  (mitochondria)
   Genes: MCCC1 and MCCC2
   Evidence: PMID 11401427
   Rhea 13589; KEGG R04138; MetaNetX MNXR198832

42. AU RNA binding methylglutaconyl-CoA hydratase (3-methylglutaconyl-CoA), EC 4.2.1.18
   3-methylglutaconyl-CoA + H2O ⇌ HMG-CoA  (mitochondria)
   Genes: AUH
   Evidence: PMID 3071703
   Rhea 21536; KEGG R02085; MetaNetX MNXR198834

43. Formation of 3-Methyl-Glutaconate
   3-methylglutaconyl-CoA + H2O → CoA + H+ + 3-Methyl-Glutaconate  (mitochondria)
   Evidence: PMID 7603789
   MetaNetX MNXR153970
   Note: ISBN:9789400957800

44. (2S,3S)-3-Hydroxy-2-methylbutanoyl-CoA hydro-liase, EC 4.2.1.17
   H2O + tiglyl-CoA → (S)-3-hydroxy-2-methylbutyryl-CoA  (mitochondria)
   Genes: ECHS1
   Evidence: PMID 10671535, 12467702
   Rhea 31119; KEGG R04204; MetaNetX MNXR198620

45. (2S,3S)-3-hydroxy-2-methylbutanoyl-CoA:NAD+ oxidoreductase, EC 1.1.1.178, 1.1.1.35
   (S)-3-hydroxy-2-methylbutyryl-CoA + NAD+ ⇌ 2-methylacetoacetyl-CoA + H+ + NADH  (mitochondria)
   Genes: HSD17B10 or HADH
   Evidence: PMID 10329704, 7639524, 8687463
   Rhea 13281; KEGG R04203; MetaNetX MNXR188214

46. acetyl-CoA:propanoyl-CoA 2-C-acetyltransferase, EC 2.3.1.16
   2-methylacetoacetyl-CoA + CoA → acetyl-CoA + propanoyl-CoA  (mitochondria)
   Genes: HADHA and HADHB and ACAA2
   Evidence: PMID 10064897, 1121274, 15043762, 2575092, 6378901, 7958339
   Rhea 30719; KEGG R00927; MetaNetX MNXR190496

47. Acetylation of Isoleucine
   acetyl-CoA + isoleucine → CoA + H+ + Acetyl Isoleucine (Chemspider Id: 9964364)  (mitochondria)
   Evidence: PMID 24816252

48. Acetylation of Leucine
   acetyl-CoA + leucine → CoA + H+ + N-Acetylleucine  (mitochondria)
   Evidence: PMID 24816252
   MetaNetX MNXR204112

49. Formation of 2-Methyl-3-Hydroxy-Butyrate
   (S)-3-hydroxy-2-methylbutyryl-CoA + H2O → CoA + H+ + 2-Methyl-3-Hydroxy-Butyrate  (mitochondria)
   Evidence: PMID 10755375, 1861461, 8487503
   MetaNetX MNXR153884
   Note: ISBN:9789400957800

50. Formation of 3-Hydroxy-3-Methyl-Glutarate
   H2O + HMG-CoA → CoA + H+ + 3-Hydroxy-3-Methyl-Glutarate  (cytosol)
   Evidence: PMID 11755680, 20470824
   Rhea 16305; KEGG R02083; MetaNetX MNXR132664
   Note: https://www.springer.com/gp/book/9789400957800

51. Formation of 3-Methyl-Glutarate
   H+ + NADPH + 3-Methyl-Glutaconate → NADP+ + 3-Methyl-Glutarate  (cytosol)
   Evidence: PMID 20882351, 21050883
   MetaNetX MNXR153971
   Note: ISBN:9789400957800

52. Formation of 3-Hydroxy-Isovalerate
   H2O + 3-hydroxyisovaleryl-CoA → CoA + H+ + 3-hydroxyisovaleric acid  (mitochondria)
   Evidence: PMID 4684367, 7116632
   MetaNetX MNXR153937
   Note: ISBN:9783642157196;https://www.springer.com/gp/book/9789400957800